One subsystem of ec042 (PaulineGHG/aucomana), a genome-scale metabolic model of an organism or community that the file does not name: 8 reactions and 21 genes.

1. fumarate hydratase class I, aerobic
   (S)-malate <=> H2O + fumarate  (cytosol)
   Genes: (EC042_1780) or (EC042_1779) or (EC042_4487) or (EC042_0749)

2. fumarate reductase
   an electron-transfer quinone + succinate <=> an electron-transfer quinol + fumarate  (cytosol)
   Genes: (EC042_4630) or (EC042_0742) or (EC042_4629) or (EC042_0741) or (EC042_0111) or (EC042_4627) or (EC042_0740) or (EC042_4628) or (EC042_0739)

3. malate:quinone oxidoreductase
   an electron-transfer quinone + (S)-malate <=> an electron-transfer quinol + oxaloacetate  (cytosol)
   Genes: EC042_2451

4. citrate synthase
   acetyl-CoA + H2O + oxaloacetate => citrate + CoA + H+  (cytosol)
   Genes: (EC042_0369) or (EC042_0737)

5. aconitate hydratase 1 (citrate hydro-lyase 1)
   citrate <=> cis-aconitate + H2O  (cytosol)
   Genes: (EC042_0117) or (EC042_1401) or (EC042_0790)

6. cis-aconitate hydratase
   cis-aconitate + H2O <=> D-threo-isocitrate  (cytosol)
   Genes: (EC042_0117) or (EC042_1401) or (EC042_0790)

7. isocitrate dehydrogenase [NADP]
   NADP+ + D-threo-isocitrate <=> 2-oxoglutarate + NADPH + CO2  (cytosol)
   Genes: EC042_1207

8. phosphoenolpyruvate carboxylase
   phosphoenolpyruvate + hydrogencarbonate => phosphate + oxaloacetate  (cytosol)
   Genes: EC042_4331

Genes: EC042_0117, EC042_1401, EC042_0790, EC042_0369, EC042_0737, EC042_1780, EC042_1779, EC042_4487, EC042_0749, EC042_1207, EC042_2451, EC042_4331, EC042_4630, EC042_0742, EC042_4629, EC042_0741, EC042_0111, EC042_4627, EC042_0740, EC042_4628, EC042_0739

Subsystem: partial TCA cycle (obligate autotrophs)